Glycine, serine and threonine metabolism in [Clostridium] sp. 2789STDY5608884 (metagenomic species pangenome msp_0373)
Subsystem of Gut microbiome atlas model msp_0373, a genome-scale metabolic model of [Clostridium] sp. 2789STDY5608884 (metagenomic species pangenome msp_0373). It holds 21 reactions.
The model file names no subsystems; reactions are grouped by the subsystem or pathway that their identifiers have in BiGG, VMH, KEGG or MetaCyc, so a group may be only a fragment of its pathway.

1. ATP:L-aspartate 4-phosphotransferase (rxn00337), EC 2.7.2.4
   ATP + L-Aspartate + H+ <-> ADP + 4-Phospho-L-aspartate  (cytosol)

2. L-Aspartate-4-semialdehyde:NADP+ oxidoreductase (phosphorylating) (rxn01643), EC 1.2.1.11
   NADP + Phosphate + L-Aspartate4-semialdehyde <-> NADPH + 4-Phospho-L-aspartate  (cytosol)

3. L-O-Phosphoserine phosphohydrolase (rxn00420), EC 3.1.3.3
   H2O + phosphoserine -> Phosphate + L-Serine + H+  (cytosol)

4. L-serine ammonia-lyase (rxn00165), EC 4.2.1.13, 4.3.1.15, 4.3.1.17, 4.3.1.19
   L-Serine -> NH3 + Pyruvate  (cytosol)

5. 5,10-Methylenetetrahydrofolate:glycine hydroxymethyltransferase (rxn00692), EC 2.1.2.1
   H2O + Glycine + 5-10-Methylenetetrahydrofolate <-> L-Serine + Tetrahydrofolate  (cytosol)

6. L-Serine hydro-lyase (adding indoleglycerol-phosphate) (rxn01964), EC 4.2.1.20
   L-Serine + Indoleglycerol phosphate -> H2O + L-Tryptophan + Glyceraldehyde3-phosphate  (cytosol)

7. Sarcosine:oxygen oxidoreductase (demethylating) (rxn00433), EC 1.5.3.1
   H2O + O2 + Sarcosine -> H2O2 + Glycine + Formaldehyde  (cytosol)

8. Aminoacetic acid:oxygen oxidoreductase (deaminating) (rxn00269), EC 1.4.3.3, 1.4.3.19
   H2O + O2 + Glycine -> NH3 + H2O2 + Glyoxalate  (cytosol)

9. Glycine:2-oxoglutarate aminotransferase (rxn00275), EC 2.6.1.4
   2-Oxoglutarate + Glycine <-> L-Glutamate + Glyoxalate  (cytosol)

10. 3-Phosphoserine:2-oxoglutarate aminotransferase (rxn02914), EC 2.6.1.52
   2-Oxoglutarate + phosphoserine <-> L-Glutamate + 3-Phosphonooxypyruvate  (cytosol)

11. 3-Phospho-D-glycerate:NAD+ 2-oxidoreductase (rxn01101), EC 1.1.1.95
   NADH + H+ + 3-Phosphonooxypyruvate -> NAD + 3-Phosphoglycerate  (cytosol)

12. L-Threonine acetaldehyde-lyase (rxn00541), EC 4.1.2.5
   Glycine + Acetaldehyde -> L-Threonine  (cytosol)

13. L-threonine ammonia-lyase (rxn00737), EC 4.3.1.19
   L-Threonine -> NH3 + 2-Oxobutyrate  (cytosol)

14. L-Cystathionine Lysteine-lyase (deaminating) (rxn00742), EC 4.4.1.1
   H2O + Cystathionine <-> NH3 + L-Cysteine + 2-Oxobutyrate  (cytosol)

15. L-Threonine:NAD+ oxidoreductase (rxn01068), EC 1.1.1.103
   NADH + H+ + L-2-Amino-acetoacetate -> NAD + L-Threonine  (cytosol)

16. ATP:L-homoserine O-phosphotransferase (rxn01300), EC 2.7.1.39
   ATP + L-Homoserine -> ADP + O-Phospho-L-homoserine  (cytosol)

17. O-Phospho-L-homoserine phospho-lyase (adding water) (rxn01069), EC 4.2.3.1, 4.2.99.2
   H2O + O-Phospho-L-homoserine -> Phosphate + H+ + L-Threonine  (cytosol)

18. p-cumic alcohol:NAD+ oxidoreductase (rxn01867), EC 1.2.1.8
   H2O + NAD + Betaine aldehyde -> NADH + 2 H+ + BET  (cytosol)

19. p-Cumic alcohol:NADP+ oxidoreductase (rxn01868), EC 1.2.1.8
   H2O + NADP + Betaine aldehyde -> NADPH + 2 H+ + BET  (cytosol)

20. L-Allothreonine acetaldehyde-lyase (rxn04142), EC 4.1.2.5
   L-Allothreonine -> Glycine + Acetaldehyde  (cytosol)

21. dihydrolipoylprotein:NAD+ oxidoreductase (rxn06493), EC 1.8.1.4
   NAD + Dihydrolipolprotein <-> NADH + H+ + Lipoylprotein  (cytosol)